Model Exported from COBRA Toolbox (emilpaulitz/PCM): Arginine and proline metabolism
Organism: an organism or community that the file does not name
25 reactions and 62 genes.

1. L-proline:NAD+ 5-oxidoreductase, EC 1.5.1.2
   NAD+ + L-Proline <=> NADH + 2 H+, proton + (S)-1-pyrroline-5-carboxylate  (chloroplast)

2. ATP:L-glutamate 5-phosphotransferase, EC 2.7.2.11
   Adenosine 5-triphosphate + Glutamate + 2 H+, proton => Adenosine 5-diphosphate + L-gamma-glutamyl  (chloroplast)
   Genes: lcl_OU466860.2_prot_CAH2058693.1_719 or lcl_OU466861.1_prot_CAH2064040.1_599

3. L-glutamate-5-semialdehyde:NADP+ 5-oxidoreductase (phosphorylating), EC 1.2.1.41
   NADPH + L-gamma-glutamyl => NADP+ + Orthophosphate + H+, proton + L-glutamic  (chloroplast)
   Genes: lcl_OU466860.2_prot_CAH2058693.1_719 or lcl_OU466861.1_prot_CAH2064040.1_599

4. 2-(Nomega-L-arginino)succinate arginine-lyase (fumarate-forming), EC 4.3.2.1
   N-(L-Arginino)succinate <=> L-Arginine + 2 H+, proton + Fumarate  (chloroplast)
   Genes: lcl_OU466862.2_prot_CAH2073151.1_3160

5. L-arginine amidinohydrolase, EC 3.5.3.1
   H2O, water + L-Arginine <=> L-Ornithine + Urea  (chloroplast)
   Genes: lcl_OU466862.2_prot_CAH2070642.1_1484
   Note: Imported from aragem model, gpr from Uniprot

6. Carbamoyl-phosphate:L-ornithine carbamoyltransferase, EC 2.1.3.3
   L-Ornithine + Carbamoyl phosphate <=> Orthophosphate + L-Citrulline  (chloroplast)
   Genes: TAV2_LOCUS17317 or lcl_OU466861.1_prot_CAH2067389.1_2680

7. L-Citrulline:L-aspartate ligase (AMP-forming), EC 6.3.4.5
   Adenosine 5-triphosphate + Aspartate + L-Citrulline => Diphosphate, Pyrophosphate + Adenosine 5-monophosphate + N-(L-Arginino)succinate  (chloroplast)

8. L-ornithine:2-oxo-acid aminotransferase, EC 2.6.1.13
   alpha-Ketoglutarate, 2-Oxoglutarate + L-Ornithine + H+, proton <=> Glutamate + L-glutamic  (chloroplast)
   Genes: lcl_OU466861.1_prot_CAH2062943.1_6
   Note: Evidence and GPR from Uniprot or BRENDA

9. L-alanine:2-oxoglutarate aminotransferase, EC 2.6.1.2
   alpha-Ketoglutarate, 2-Oxoglutarate + L-Alanine <=> Pyruvate + Glutamate  (chloroplast)
   Genes: lcl_OU466857.2_prot_CAH2033708.1_320 or lcl_OU466857.2_prot_CAH2037195.1_2560 or lcl_OU466861.1_prot_CAH2066594.1_2286 or lcl_OU466861.1_prot_CAH2066915.1_2445

10. L-arginine:pyruvate aminotransferase, EC 2.6.1.84
   Pyruvate + L-Arginine + H+, proton => L-Alanine + 5-Guanidino-2-oxopentanoate  (chloroplast)
   Genes: lcl_OU466859.2_prot_CAH2051303.1_202
   Note: Evidence and GPR from Uniprot or BRENDA

11. N2-Acetyl-L-ornithine:L-glutamate N-acetyltransferase, EC 2.3.1.35
   Glutamate + H+, proton + N-Acetylornithine => L-Ornithine + N-Acetyl-L-glutamate  (chloroplast)
   Genes: lcl_OU466860.2_prot_CAH2058903.1_929

12. acetyl-CoA:L-glutamate N-acetyltransferase, EC 2.3.1.1
   [FA0705] CoA 2:0 [Acetyl coenzyme A] + Glutamate + H+, proton <=> CoA + N-Acetyl-L-glutamate  (chloroplast)
   Genes: lcl_OU466860.2_prot_CAH2058903.1_929 or lcl_OU466860.2_prot_CAH2061428.1_2562

13. N2-Acetyl-L-ornithine:2-oxoglutarate aminotransferase, EC 2.6.1.11
   alpha-Ketoglutarate, 2-Oxoglutarate + H+, proton + N-Acetylornithine <=> Glutamate + N-Acetyl-L-glutamate 5-semialdehyde  (chloroplast)
   Genes: TAV2_LOCUS18305 or lcl_OU466861.1_prot_CAH2067965.1_3079

14. L-erythro-4-hydroxyglutamate:2-oxoglutarate aminotransferase, EC 2.6.1.1
   alpha-Ketoglutarate, 2-Oxoglutarate + H+, proton + L-erythro-4-Hydroxyglutamate <=> Glutamate + (4R)-4-Hydroxy-2-oxoglutarate  (chloroplast)
   Genes: lcl_OU466862.2_prot_CAH2072353.1_2481 or lcl_OU466862.2_prot_CAH2073037.1_3102

15. 4-hydroxy-2-oxoglutarate glyoxylate-lyase (pyruvate-forming), EC 4.1.3.16
   (4R)-4-Hydroxy-2-oxoglutarate => Pyruvate + H+, proton + Glyoxylate  (chloroplast)
   Genes: unknown gene
   Note: Evidence and GPR from Uniprot or BRENDA

16. (spontaneous)
   L-glutamic <=> H2O, water + H+, proton + (S)-1-pyrroline-5-carboxylate  (chloroplast)

17. L-glutamine amidohydrolase, EC 1.4.7.1, 2.6.1.85, 6.3.4.2, 6.3.5.5
   H2O, water + Glutamine => Ammonia + Glutamate  (chloroplast)
   Genes: TAV2_LOCUS13637 or TAV2_LOCUS17076 or TAV2_LOCUS21425 or lcl_OU466860.2_prot_CAH2058563.1_589 or lcl_OU466860.2_prot_CAH2060218.1_1776 or lcl_OU466862.2_prot_CAH2074213.1_3686

18. CBP synthase, EC 6.3.5.5
   H2O, water + 2 Adenosine 5-triphosphate + Glutamine + Bicarbonate => 2 Adenosine 5-diphosphate + Orthophosphate + Glutamate + 2 H+, proton + Carbamoyl phosphate  (chloroplast)
   Genes: lcl_OU466857.2_prot_CAH2034399.1_853 and lcl_OU466861.1_prot_CAH2066394.1_2186

19. N-acetyl-L-glutamate-5-semialdehyde:NADP+ 5-oxidoreductase (phosphrylating), EC 1.2.1.38
   NADP+ + Orthophosphate + H+, proton + N-Acetyl-L-glutamate 5-semialdehyde <=> NADPH + N-Acetyl-L-glutamate 5-phosphate  (chloroplast)
   Genes: TAV2_LOCUS7948 or lcl_OU466858.1_prot_CAH2048125.1_3066

20. 4-guanidinobutanamide amidohydrolase, EC 3.5.1.4
   H2O, water + H+, proton + 4-Guanidinobutanamide => Ammonia + 4-Guanidinobutanoate  (chloroplast)
   Genes: GRMZM2G022192_T01.CDS or GRMZM5G819320_T01.CDS or GRMZM2G022192_T03.CDS or GRMZM5G819320_T02.CDS or GRMZM2G022192_T02.CDS or GRMZM2G443495_T02.CDS or GRMZM2G053466_T07.CDS or GRMZM2G169087_T01.CDS or GRMZM2G117614_T01.CDS or GRMZM2G053466_T08.CDS or GRMZM2G117614_T04.CDS or GRMZM2G111309_T01.CDS or GRMZM2G053466_T04.CDS or GRMZM2G443495_T04.CDS or GRMZM2G443495_T05.CDS or GRMZM2G159542_T02.CDS or GRMZM2G117614_T03.CDS or GRMZM2G443495_T01.CDS or GRMZM2G053466_T03.CDS or GRMZM2G159542_T01.CDS or GRMZM2G053466_T01.CDS or GRMZM2G053466_T02.CDS or GRMZM2G103825_T01.CDS or GRMZM2G023023_T01.CDS or GRMZM2G053466_T06.CDS or GRMZM2G443495_T03.CDS or GRMZM2G117614_T02.CDS or GRMZM2G053466_T05.CDS
   Note: Evidence and GPR from Uniprot or BRENDA

21. carbon-dioxide:ammonia ligase (ADP-forming,carbamate-phosphorylating), EC 6.3.4.16
   H2O, water + 2 Adenosine 5-triphosphate + CO2, carbon dioxide + Ammonia => 2 Adenosine 5-diphosphate + Orthophosphate + 3 H+, proton + Carbamoyl phosphate  (chloroplast)
   Genes: lcl_OU466857.2_prot_CAH2034399.1_853
   Note: Imported from aragem model, gpr from Uniprot

22. 4-aminobutanal:NAD+ 1-oxidoreductase;, EC 1.2.1.19, 1.2.1.3
   H2O, water + NAD+ + 4-Aminobutyraldehyde => NADH + H+, proton + 4-Aminobutanoate  (chloroplast)
   Genes: lcl_OU466861.1_prot_CAH2067321.1_2645
   Note: Imported from aragem model, gpr from Uniprot

23. agmatine amidinohydrolase, EC 3.5.3.11
   H2O, water + Agmatine => Urea + Putrescine  (chloroplast)
   Genes: lcl_OU466862.2_prot_CAH2070642.1_1484
   Note: Imported from aragem model, gpr from Uniprot

24. 4-(gamma-L-glutamylamino)butanoate amidohydrolase, EC 3.5.1.94
   H2O, water + 4-(L-gamma-Glutamylamino)butanoate => Glutamate + H+, proton + 4-Aminobutanoate  (chloroplast)
   Genes: Potri.T063800 or Potri.010G120600 or Potri.017G118600
   Note: Evidence and GPR from Uniprot or BRENDA

25. N2-acetyl-L-ornithine amidohydrolase, EC 3.5.1.14, 3.5.1.16
   H2O, water + N-Acetylornithine => Acetate + L-Ornithine + H+, proton  (chloroplast)
   Genes: Potri.001G143200 or Potri.003G091100
   Note: Evidence and GPR from Uniprot or BRENDA